AGORA2 Salmonella enterica subsp enterica serovar Agona str 14 E 05: Others
Organism: Salmonella enterica subsp enterica serovar Agona str 14 E 05
7 reactions and 10 genes.

1. Carnityl-CoA dehydratse, EC 4.2.1.149
   L-Carnitinyl-CoA <-> crotonobetainyl-CoA + H2O  (cytosol)
   Genes: WP_000004376.1 or SA14_RS10735

2. 2,3-dihydroxybenzoate adenylate synthase, EC 2.7.7.58
   2,3-Dihydroxybenzoate + ATP + H+ -> (2,3-Dihydroxybenzoyl)adenylate + Diphosphate  (cytosol)
   Genes: SA14_RS08450

3. Protein arginine iminohydrolase
   L-Arginyl-Protein + H2O + H+ <-> Ammonium + Protein L-citrulline  (cytosol)
   Genes: SA14_RS20305

4. NADPH protein-disulfide oxidoreductase
   NADP+ + Protein dithiol <-> H+ + NADPH + Protein disulfide  (cytosol)
   Genes: SA14_RS25015

5. Tricarballylate oxidase
   Ubiquinone-8 + Tricarballylate -> cis-Aconitate + Ubiquinol-8  (cytosol)
   Genes: SA14_RS08015 and SA14_RS08010

6. triphosphoribosyl-dephospho-CoA synthase
   ATP + Dephospho-CoA + H+ <-> Adenine + 2-(5-triphosphoribosyl)-3-dephospho-CoA  (cytosol)
   Genes: SA14_RS17200 or WP_000706208.1

7. Peptide-methionine thioredoxin-disulfide S-oxidoreductase
   H2O + Peptide-L-methionine + Oxidized thioredoxin <-> Peptide-L-methionine (R)-S-oxide + Reduced thioredoxin  (cytosol)
   Genes: SA14_RS22295